Arginine and proline metabolism in Klebsiella pneumoniae UHKPC 52
Subsystem of AGORA2 Klebsiella pneumoniae UHKPC 52, a genome-scale metabolic model of Klebsiella pneumoniae UHKPC 52, version 2.01. It holds 47 reactions and 103 genes.
Reactions are grouped by the subsystem they have in other AGORA2 strains.

reaction | equation | compartment | EC | gene rule | PMID
1-Pyrroline-4-hydroxy-2-carboxylate aminohydrolase (decyclizing) | 1-Pyrroline-4-hydroxy-2-carboxylate + H2O + H+ <-> 2,5-Dioxopentanoate + Ammonium | cytoplasm | 3.5.4.22 | WP_004152032.1 or Y974_RS04985 | -
trans-4-Hydroxy-L-proline 2-epimerase | trans-4-hydroxy-L-proline <-> cis-4-Hydroxy-D-proline | cytoplasm | 5.1.1.8 | WP_002912648.1 | -
5-deoxyadenosine nuclosidase | 5-Deoxyadenosine + H2O -> 5-deoxyribose + Adenine | cytoplasm | - | - | -
acetylglutamate kinase | N-acetyl-L-glutamate(2-) + ATP -> N-acetyl-L-gamma-glutamyl phosphate(3-) + ADP | cytoplasm | 2.7.2.8 | Y974_RS09900 or WP_002883014.1 or Y974_RS09900 or WP_002883014.1 | -
N-acetylornithine carbamoyltransferase | N(2)-acetyl-L-ornithine + Carbamoyl phosphate -> N-Acetyl-L-citrulline + phosphate | cytoplasm | 2.1.3.9 | WP_002893603.1 or WP_002895753.1 or WP_002916513.1 or Y974_RS17210 or WP_002893604.1 or WP_002895757.1 or WP_002913734.1 or Y974_RS14630 | -
Trans-aconitate methyltransferase | trans-Aconitate + S-Adenosyl-L-methionine -> E-3-carboxy-2-pentenedioate 6-methyl ester + S-Adenosyl-L-homocysteine | cytoplasm | 2.1.1.144 | WP_004151628.1 or Y974_RS22970 | -
S-Adenosyl-L-methionine:[myelin-basic-protein]-arginine N-omega methyltransferase | S-Adenosyl-L-methionine + [Myeline basic protein] L-arginine <-> S-Adenosyl-L-homocysteine + H+ + [Myeline basic protein] N(omega)-methyl-L-arginine | cytoplasm | - | WP_004151753.1 or WP_002894756.1 | -
acetylornithine transaminase | N(2)-acetyl-L-ornithine + 2-Oxoglutarate <-> 2-acetamido-5-oxopentanoate + L-glutamate | cytoplasm | 2.6.1.11 | Y974_RS12375 or WP_004151572.1 | -
glutamate 5-kinase | ATP + L-glutamate -> ADP + L-Glutamate 5-phosphate | cytoplasm | 2.7.2.11 | WP_004144574.1 or Y974_RS05415 or Y974_RS19815 or WP_002915859.1 | -
Glutamate-5-semialdehyde dehydrogenase, reversible | L-Glutamate 5-phosphate + H+ + NADPH <-> L-Glutamate 5-semialdehyde + NADP+ + phosphate | cytoplasm | 1.2.1.41 | Y974_RS05420 | -
Adenosylmethionine Decarboxylase | S-Adenosyl-L-methionine + H+ -> S-Adenosylmethioninamine + CO2 | cytoplasm | 4.1.1.50 | Y974_RS06230 | -
allophanate hydrolase | Allophanate + H2O + 3 H+ -> 2 CO2 + 2 Ammonium | cytoplasm | 3.5.1.54 | Y974_RS02835 and Y974_RS02840 | -
amidase | 4-Guanidinobutanamide + H2O -> 4-Guanidinobutanoate + Ammonium | cytoplasm | 3.5.1.4 | Y974_RS05675 or Y974_RS03155 | -
4-Guanidinobutanoate amidinohydrolase | 4-Guanidinobutanoate + H2O <-> 4-Aminobutanoate + Urea | cytoplasm | - | Y974_RS03295 or WP_002894156.1 or Y974_RS21055 or Y974_RS12350 or WP_002920241.1 | -
L-Arginine:glycine amidinotransferase | 4-Aminobutanoate + L-arginine <-> 4-Guanidinobutanoate + Ornithine | cytoplasm | - | WP_002887897.1 or Y974_RS17215 or WP_002913732.1 or Y974_RS06815 or Y974_RS09930 | -
urease | H2O + 2 H+ + Urea -> CO2 + 2 Ammonium | cytoplasm | 3.5.1.5 | (Y974_RS13820 and Y974_RS13825 and Y974_RS13830) or ((WP_002916869.1 or Y974_RS13835) and (Y974_RS13810 or WP_004150924.1) and (WP_002916877.1 or Y974_RS13805) and Y974_RS13815) | -
amidase | H2O + 2-Phenylacetamide -> Ammonium + phenylacetate | cytoplasm | 3.5.1.4 | Y974_RS03155 or Y974_RS05675 | -
amidase | Acetamide + H2O -> Acetate + Ammonium | cytoplasm | 3.5.1.4 | Y974_RS03155 or Y974_RS05675 | -
amidase | Acrylamide + H2O -> acrylate + Ammonium | cytoplasm | 3.5.1.4 | Y974_RS05675 or Y974_RS03155 | -
arginine decarboxylase | L-arginine + H+ -> agmatinium(2+) + CO2 | cytoplasm | 4.1.1.19 | Y974_RS14535 or WP_002916576.1 | -
agmatinase | agmatinium(2+) + H2O -> Putrescine + Urea | cytoplasm | 3.5.3.11 | WP_004151024.1 or Y974_RS14540 or WP_002916572.1 | -
Spermidine:putrescine 4-aminobutyltransferase | Putrescine + Spermidine <-> trimethylenediaminium + Homospermidine | cytoplasm | - | Y974_RS09975 | -
Putrescine:putrescine 4-aminobutyltransferase (ammonia-forming) | 2 Putrescine <-> Homospermidine + Ammonium | cytoplasm | - | Y974_RS09975 | -
Putrescine Transaminase | 2-Oxoglutarate + Putrescine -> 4-Aminobutanal + L-glutamate | cytoplasm | 2.6.1.29 | WP_004174227.1 or Y974_RS13640 | -
Arginine racemase | L-arginine <-> D-arginine | cytoplasm | - | Y974_RS09440 or Y974_RS17590 | -
Arginine succinyltransferase | L-arginine + Succinyl-CoA -> CoA + H+ + N2-Succinyl-L-arginine | cytoplasm | 2.3.1.109 | WP_002901491.1 or Y974_RS23760 or Y974_RS25005 or WP_002902981.1 | -
Succinylarginine dihydrolase | 2 H2O + 2 H+ + N2-Succinyl-L-arginine -> CO2 + 2 Ammonium + N2-Succinyl-L-ornithine | cytoplasm | 2.6.1.69 | WP_002901534.1 or Y974_RS24995 or Y974_RS23750 or WP_002903055.1 | -
Succinylornithine transaminase | 2-Oxoglutarate + N2-Succinyl-L-ornithine -> L-glutamate + N2-Succinyl-L-glutamate 5-semialdehyde | cytoplasm | 2.6.1.81 | Y974_RS25010 or Y974_RS23765 | -
Succinylglutamic semialdehyde dehydrogenase | H2O + NAD+ + N2-Succinyl-L-glutamate 5-semialdehyde -> 2 H+ + NADH + N2-Succinyl-L-glutamate | cytoplasm | 1.2.1.71 | Y974_RS23755 or Y974_RS25000 | -
Succinylglutamate desuccinylase | H2O + N2-Succinyl-L-glutamate -> L-glutamate + Succinate | cytoplasm | 3.5.1.96 | Y974_RS24990 or Y974_RS23745 or WP_002901538.1 or WP_002903056.1 or WP_002903056.1 or WP_002901538.1 or Y974_RS23745 or Y974_RS24990 | -
Creatinine iminohydrolase | creatinine + H2O + H+ <-> N-Methylhydantoin + Ammonium | cytoplasm | - | WP_002912441.1 or WP_002901778.1 or Y974_RS24735 | -
L-Erythro-4-Hydroxyglutamate:2-Oxoglutarate Aminotransferase | 2-Oxoglutarate + erythro-4-hydroxy-L-glutamate(1-) -> 4-hydroxy-2-oxoglutarate(2-) + L-glutamate | cytoplasm | 2.6.1.1 | Y974_RS03600 or Y974_RS01525 or Y974_RS24045 or Y974_RS04625 or Y974_RS03605 | -
2-dehydro-3-deoxy-phosphogluconate aldolase | 4-hydroxy-2-oxoglutarate(2-) <-> glyoxylate + Pyruvate | cytoplasm | 4.1.2.14 | ((Y974_RS07950 or Y974_RS19445) and Y974_RS19445) or Y974_RS07950 or Y974_RS19445 | -
gamma-glutamyl-gamma aminobutyric acid dehydrogenase | gamma-glutamyl-gamma-butyraldehyde + H2O + NADP+ <-> gamma-glutamyl-gamma aminobutyric acid + 2 H+ + NADPH | cytoplasm | 1.2.1.- | Y974_RS26000 or WP_004884666.1 or WP_002913227.1 or WP_002920570.1 or Y974_RS22320 or Y974_RS12110 | -
Gamma-glutamyl-gamma aminobutyric acid dehydrogenase, NAD | gamma-glutamyl-gamma-butyraldehyde + H2O + NAD+ <-> gamma-glutamyl-gamma aminobutyric acid + 2 H+ + NADH | cytoplasm | 1.2.1.- | Y974_RS26000 or WP_004884666.1 or Y974_RS12110 or WP_002920570.1 or WP_002913227.1 or Y974_RS22320 | -
methylthioadenosine nucleosidase | 5-Methylthioadenosine + H2O -> 5-Methylthio-D-ribose + Adenine | cytoplasm | 3.2.2.16 | Y974_RS05970 and Y974_RS05970 | -
5-methylthioribose kinase | 5-Methylthio-D-ribose + ATP -> 5-Methylthio-5-deoxy-D-ribose 1-phosphate + ADP + H+ | cytoplasm | 2.7.1.100 | Y974_RS03325 or WP_004198308.1 | -
5-Methylthioribose-1-Phosphate Isomerase | 5-Methylthio-5-deoxy-D-ribose 1-phosphate <-> 5-Methylthio-5-deoxy-D-ribulose 1-phosphate | cytoplasm | 5.3.1.23 | Y974_RS03320 | -
5-Methylthio-5-Deoxy-D-Ribulose 1-Phosphate Dehydratase | 5-Methylthio-5-deoxy-D-ribulose 1-phosphate -> 2,3-diketo-5-methylthio-1-phosphopentane + H2O | cytoplasm | 4.2.1.109 | Y974_RS03280 | -
L-ProlineNADP+ 5-oxidoreductase | NADP+ + L-proline <-> 1-Pyrroline-5-carboxylate + 2 H+ + NADPH | cytoplasm | 1.5.1.2 | WP_002890227.1 or Y974_RS05170 | -
L-ProlineNAD+ 5-Oxidoreductase | NAD+ + L-proline -> 1-Pyrroline-5-carboxylate + 2 H+ + NADH | cytoplasm | 1.5.1.2, 1.5.99.8 | WP_002890227.1 or Y974_RS05170 | -
Proline Dehydrogenase | FAD + L-proline -> 1-Pyrroline-5-carboxylate + FADH2 + H+ | cytoplasm | 1.5.-.-, 1.5.99.8 | Y974_RS25890 | -
Proline dehydrogenase (trans-4-Hydroxy-L-proline) | trans-4-hydroxy-L-proline + FAD <-> L-1-Pyrroline-3-hydroxy-5-carboxylate + FADH2 + H+ | cytoplasm | 1.5.99.8 | Y974_RS25890 | -
Glutathionylspermidine amidase | Glutathionylspermidine + H2O -> Reduced glutathione + Spermidine | cytoplasm | 3.5.1.78 | Y974_RS14070 or Y974_RS07185 | -
Glutathionylspermidine synthetase | ATP + Reduced glutathione + Spermidine -> ADP + Glutathionylspermidine + H+ + phosphate | cytoplasm | 6.3.1.8 | Y974_RS14070 | -
Spermidine acetyltransferase | Acetyl-CoA + Spermidine -> N(1)-acetylspermidinium(2+) + CoA + H+ | cytoplasm | 2.3.1.57 | WP_002903719.1 or Y974_RS23340 | -
Spermidine acetyltransferase (N8) | Acetyl-CoA + Spermidine -> CoA + H+ + N(8)-acetylspermidinium(2+) | cytoplasm | 2.3.1.57, 2.6.1.29 | WP_002903719.1 or Y974_RS23340 | -

Genes: WP_004152032.1, Y974_RS04985, Y974_RS03295, WP_002894156.1, Y974_RS21055, Y974_RS12350, WP_002920241.1, WP_002912648.1, Y974_RS09900, WP_002883014.1, WP_002893603.1, WP_002895753.1, WP_002916513.1, Y974_RS17210, WP_002893604.1, WP_002895757.1, WP_002913734.1, Y974_RS14630, WP_004151628.1, Y974_RS22970, Y974_RS12375, WP_004151572.1, Y974_RS06230, WP_004151024.1, Y974_RS14540, WP_002916572.1, Y974_RS02835, Y974_RS02840, Y974_RS05675, Y974_RS03155, WP_002887897.1, Y974_RS17215, WP_002913732.1, Y974_RS06815, Y974_RS09930, Y974_RS14535, WP_002916576.1, Y974_RS09440, Y974_RS17590, WP_002901491.1, Y974_RS23760, Y974_RS25005, WP_002902981.1, WP_002912441.1, WP_002901778.1, Y974_RS24735, Y974_RS07950, Y974_RS19445, Y974_RS03600, Y974_RS01525, Y974_RS24045, Y974_RS04625, Y974_RS03605, Y974_RS05420, Y974_RS26000, WP_004884666.1, WP_002913227.1, WP_002920570.1, Y974_RS22320, Y974_RS12110, WP_004144574.1, Y974_RS05415, Y974_RS19815, WP_002915859.1, Y974_RS14070, Y974_RS07185, WP_004151753.1, WP_002894756.1, Y974_RS03280, Y974_RS05970, Y974_RS03320, Y974_RS03325, WP_004198308.1, WP_002890227.1, Y974_RS05170, Y974_RS25890, Y974_RS09975, WP_004174227.1, Y974_RS13640, WP_002901534.1, Y974_RS24995, Y974_RS23750, WP_002903055.1, Y974_RS24990, Y974_RS23745, WP_002901538.1, WP_002903056.1, Y974_RS23755, Y974_RS25000, Y974_RS25010, Y974_RS23765, WP_002903719.1, Y974_RS23340, Y974_RS13820, Y974_RS13825, Y974_RS13830, WP_002916869.1, Y974_RS13835, Y974_RS13810, WP_004150924.1, WP_002916877.1, Y974_RS13805, Y974_RS13815